AGORA2 Acinetobacter baumannii WM99c, a genome-scale metabolic model of Acinetobacter baumannii WM99c: subsystems with one or two reactions

Polycyclic aromatic hydrocarbon degradation
1. Salicylate hydroxylase (EC 1.14.13.1) (1H2NPTH)
   1-Hydroxy-2-naphthoate + 2 H+ + NADH + O2 → 1,2-Naphthalenediol + CO2 + H2O + NAD+  (cytosol)
   Genes: ABWM_RS0111530
2. salicylate,NADH:oxygen oxidoreductase (1-hydroxylating, decarboxylating) (SALCACD), EC 1.14.13.1
   H+ + NADH + O2 + Salicylic acid, o-Hydroxybenzoic acid → Catechol + CO2 + H2O + NAD+  (cytosol)
   Genes: ABWM_RS0111530

Carbon fixation pathways in prokaryotes
1. 3-Hydroxypropionyl-CoA hydro-lyase (3HPCOAHL)
   3-hydroxypropanoyl-CoA(4-) ⇌ H2O + acryloyl-CoA(4-)  (cytosol)
   Genes: ABWM_RS0115825 or ABWM_RS0107005 or ABWM_RS0117690 or ABWM_RS0101875 or ABWM_RS0108770

Aminobenzoate degradation
1. 4-Nitrophenyl phosphate phosphohydrolase (4NTPPH2), EC 3.1.3.1, 3.1.3.2, 3.1.3.41
   4-nitrophenyl phosphate(2-) + H2O → H+ + phosphate + 4-Hydroxynitrobenzene, p-Nitrophenol  (cytosol)
   Genes: ABWM_RS0109570

Phosphonate and phosphinate metabolism
1. 2 aminoethylphosphonate pyruvate transaminase (AEPPT), EC 2.6.1.37
   (2-Aminoethyl)phosphonate + Pyruvate → L-alanine + Phosphonoacetaldehyde  (cytosol)
   Genes: ABWM_RS0115860

Ascorbate and aldarate metabolism
1. L-Arabinonate hydro-lyase (ARABTH), EC 4.2.1.25
   L-Arabinonate ⇌ 2-Dehydro-3-deoxy-L-pentonate + H2O  (cytosol)
   Genes: ABWM_RS0104140

Nucleotide sugar metabolism
1. Glucose-1-Phosphate Thymidylyltransferase (G1PTT), EC 2.7.7.24
   dTTP + D-Glucose 1-phosphate + H+ → dTDP-glucose(2-) + Diphosphate  (cytosol)
2. DTDPglucose 4, 6-Dehydratase (TDPGDH), EC 4.2.1.46
   dTDP-glucose(2-) → dTDP-4-dehydro-6-deoxy-alpha-D-glucose(2-) + H2O  (cytosol)

Galactose metabolism
1. UTP-Glucose-1-Phosphate Uridylyltransferase (GALU), EC 2.7.7.9
   D-Glucose 1-phosphate + H+ + UTP ⇌ Diphosphate + UDPglucose  (cytosol)
   Genes: ABWM_RS0110975
2. UDPglucose 4-Epimerase (UDPG4E), EC 5.1.3.2
   UDPglucose ⇌ UDP-D-galactose(2-)  (cytosol)
   Genes: ABWM_RS0110960 or ABWM_RS0107855

tRNA Charging
1. glutamyl-tRNA reductase (GLUTRR), EC 1.2.1.70
   L-Glutamyl-tRNA(Glu) + H+ + NADPH → L-Glutamate 1-semialdehyde + NADP+ + tRNA (Glu)  (cytosol)
   Genes: ABWM_RS0118300
2. Glutamyl-tRNA synthetase (GLUTRS), EC 6.1.1.17
   ATP + L-glutamate + tRNA (Glu) → AMP + L-Glutamyl-tRNA(Glu) + Diphosphate  (cytosol)
   Genes: ABWM_RS0115155

Miscellaneous
1. Carboxylic Acid Dissociation (H2CO3D), EC 4.2.1.1
   CO2 + H2O ⇌ H+ + Bicarbonate  (cytosol)
   Genes: ABWM_RS0112265 or ABWM_RS0115280

Biosynthesis of siderophore group nonribosomal peptides
1. isochorismatase (ICHORT), EC 3.3.2.1
   H2O + Isochorismate → 2,3-Dihydro-2,3-dihydroxybenzoate + Pyruvate  (cytosol)
   Genes: ABWM_RS0103925

Transport, extracellular
1. Indole-3-pyruvate decarboxylase (INDPYRD), EC 4.1.1.43, 4.1.1.74
   H+ + Indolepyruvate ⇌ CO2 + indol-3-ylacetaldehyde  (cytosol)
   Genes: ABWM_RS0102865

Aminophosphonate metabolism
1. phosphonoacetaldehyde hydrolase (PACTH), EC 3.11.1.1
   H2O + Phosphonoacetaldehyde → Acetaldehyde + phosphate  (cytosol)
   Genes: ABWM_RS0115855

Oxidative phosphorylation
1. Inorganic Diphosphatase (PPA), EC 3.6.1.1
   H2O + Diphosphate → H+ + 2 phosphate  (cytosol)
   Genes: ABWM_RS0114750

Starch and sucrose metabolism
1. alpha,alpha-trehalose-phosphate synthase (UDP-forming) (TRE6PS), EC 2.4.1.15
   D-Glucose 6-phosphate + UDPglucose → H+ + alpha,alpha-Trehalose 6-phosphate + UDP  (cytosol)
   Genes: ABWM_RS0100820